# Cardiolipin Biosynthesis CL(11:0/i-13:0/i-14:0/17:0) (SMP0614202)

Organism: Rattus norvegicus
Category: Metabolite Pathway / Metabolic
Propagated by homology from SMP0187398

## Description
Cardiolipin (CL) is an important component of the inner mitochondrial membrane where it constitutes about 20% of the total lipid composition. It is essential for the optimal function of numerous enzymes that are involved in mitochondrial energy metabolism (Wikipedia). Cardiolipin biosynthesis occurs mainly in the mitochondria, but there also exists an alternative synthesis route for CDP-diacylglycerol that takes place in the endoplasmic reticulum. This second route may supplement this pathway. All membrane-localized enzymes are coloured dark green in the image. First, dihydroxyacetone phosphate (or glycerone phosphate) from glycolysis is used by the cytosolic enzyme glycerol-3-phosphate dehydrogenase [NAD(+)] to synthesize sn-glycerol 3-phosphate. Second, the mitochondrial outer membrane enzyme glycerol-3-phosphate acyltransferase esterifies an acyl-group to the sn-1 position of sn-glycerol 3-phosphate to form 1-acyl-sn-glycerol 3-phosphate (lysophosphatidic acid or LPA). Third, the enzyme 1-acyl-sn-glycerol-3-phosphate acyltransferase converts LPA into phosphatidic acid (PA or 1,2-diacyl-sn-glycerol 3-phosphate) by esterifying an acyl-group to the sn-2 position of the glycerol backbone. PA is then transferred to the inner mitochondrial membrane to continue cardiolipin synthesis. Fourth, magnesium-dependent phosphatidate cytidylyltransferase catalyzes the conversion of PA into CDP-diacylglycerol. Fifth, CDP-diacylglycerol--glycerol-3-phosphate 3-phosphatidyltransferase synthesizes phosphatidylglycerophosphate (PGP). Sixth, phosphatidylglycerophosphatase and protein-tyrosine phosphatase dephosphorylates PGP to form phosphatidylglycerol (PG). Last, cardiolipin synthase catalyzes the synthesis of cardiolipin by transferring a phosphatidyl group from a second CDP-diacylglycerol to PG. It requires a divalent metal cation cofactor.

## References
PMID 15057822, PMID 22673903, PMID 15489334, PMID 15632090